One subsystem of Arnold2014_fum2_Cold_Loopless (HAHerrmann/FluxSamplingCol0Fum2), a genome-scale metabolic model of Arabidopsis thaliana: 5 reactions and 19 genes.

reaction | equation | compartment | EC | gene rule | PMID
SBP aldolase | Dihydroxyacetone phosphate + Erythrose 4-phosphate → Sedoheptulose 1,7-bisphosphate | chloroplast | 4.1.2.13 | 4*(PDE345 or FBA5 or FBA8 or FBA2 or FBA4 or FBA1) | -
SBPase_h | H2O, water + Sedoheptulose 1,7-bisphosphate → Sedoheptulose 7-phosphate + Orthophosphate | chloroplast | 3.1.3.37 | 2*(SBPASE) | -
Ru5P kinase | ATP + Ribulose 5-phosphate → ADP + H+, proton + Ribulose 1,5-bisphosphate | chloroplast | 2.7.1.19 | 2*(PRK) | -
GAP dehydrogenase | H+, proton + 3-Phospho-D-glyceroyl phosphate + NADPH → NADP+ + Orthophosphate + Glyceraldehyde 3-phosphate | chloroplast | 1.2.1.13 | 4*(GAPA or GAPA-2) or (2*(GAPA or GAPA-2) and 2*(GAPB)) | 20516587
RuBisCO | H2O, water + Ribulose 1,5-bisphosphate + CO2, carbon dioxide → 2 H+, proton + 2 3-Phosphoglycerate | chloroplast | 4.1.1.39 | 8*(rbcL) and 8*(RBCS1B or RBCS2B or RBCS1A or RBCS3B) | -

Genes: 8*, rbcL, RBCS1B, RBCS2B, RBCS1A, RBCS3B, 4*, GAPA, GAPA-2, 2*, GAPB, PDE345, FBA5, FBA8, FBA2, FBA4, FBA1, SBPASE, PRK

Subsystem: Calvin-Benson cycle